Degradation of flavonoids - Bifidobacterium breve JCM 7017
KEGG pathway bbrj00946
Organism: Bifidobacterium breve JCM 7017 (Prokaryotes > Bacteria > Actinomycetota > Bifidobacterium)
Derived from the reference map by orthology, which does not show that the pathway is active here.
Class: Metabolism > Biosynthesis of other secondary metabolites

Reactions
- Daidzin => Daidzein. Daidzin + H2O <=> Daidzein + beta-D-Glucose (R13051, EC 3.2.1.21). Catalysed by beta-glucosidase: B7017_1631, B7017_2108, B7017_2112; beta-glucosidase: B7017_1857, B7017_0124.
- Genistin => Genistein. Genistin + H2O <=> Genistein + beta-D-Glucose (R13052, EC 3.2.1.21). Catalysed by beta-glucosidase: B7017_1631, B7017_2108, B7017_2112; beta-glucosidase: B7017_1857, B7017_0124.
- Isoquercitrin => Quercetin. Isoquercitrin + H2O <=> Quercetin + beta-D-Glucose (R13065, EC 3.2.1.21). Catalysed by beta-glucosidase: B7017_1631, B7017_2108, B7017_2112; beta-glucosidase: B7017_1857, B7017_0124.
- Naringenin 7-O-beta-D-glucoside => Naringenin. Naringenin 7-O-beta-D-glucoside + H2O <=> Naringenin + beta-D-Glucose (R13081, EC 3.2.1.21). Catalysed by beta-glucosidase: B7017_1631, B7017_2108, B7017_2112; beta-glucosidase: B7017_1857, B7017_0124.
